blankName (saracardoso/Metabolic_Models): Dietary fiber binding
Organism: Homo sapiens
12 reactions.

reaction | equation | compartment | EC | gene rule | PMID
MAR06867: Binding of Betaglucans with Glycocholate | glycocholate + Beta-Glucans => Beta Glucan-Glycocholate Complex | extracellular | - | - | 19119839, 19337540, 17251929 Closed in the default model.
MAR06868: Binding of Betaglucans with Taurocholate | taurocholate + Beta-Glucans => Beta Glucan-Taurocholic Acid Complex | extracellular | - | - | 19119839, 19337540, 17251929 Closed in the default model.
MAR06869: Binding of Betaglucans with Taurodeoxycholate | Beta-Glucans + taurodeoxycholate => Beta Glucan-Taurodeoxycholic Acid Complex | extracellular | - | - | 19119839, 19337540, 17251929 Closed in the default model.
MAR06919: Binding of Guar Gums with Deoxyxholic Acid | 3alpha,12alpha-dihydroxy-5beta-cholanate + Gums => Guar Gum-Deoxyxholic Acid Complex | extracellular | - | - | 21611850, 7825524 Closed in the default model.
MAR06920: Binding of Guar Gums with Glycocholate | glycocholate + Gums => Guar Gum-Glycocholate Complex | extracellular | - | - | 21611850, 7825524 Closed in the default model.
MAR06922: Binding of Guar Gums with Taurocholate | taurocholate + Gums => Guar Gum-Taurocholic Acid Complex | extracellular | - | - | 21611850, 7825524 Closed in the default model.
MAR07159: Binding of Pectins with Deoxycholic Acid | H+ + 3alpha,12alpha-dihydroxy-5beta-cholanate + Pectin => Pectin-Deoxycholic Acid Complex | extracellular | - | - | 16925468, 12537466, 9808647 Closed in the default model.
MAR07176: Binding of Pectins with Glycocholate | glycocholate + H+ + Pectin => Pectin-Glycocholate Complex | extracellular | - | - | 16925468, 12537466, 9808647 Closed in the default model.
MAR07177: Binding of Pectins with Taurocholate | H+ + taurocholate + Pectin => Pectin-Taurocholic Acid Complex | extracellular | - | - | 16925468, 12537466, 9808647 Closed in the default model.
MAR07195: Binding of Psyllium with Glycocholate | glycocholate + Psyllium => Psillium-Glycocholic Acid Complex | extracellular | - | - | - Closed in the default model.
MAR07255: Binding of Psyllium with Taurocholate | taurocholate + Psyllium => Psyllium-Taurocholic Acid Complex | extracellular | - | - | - Closed in the default model.
MAR07439: Binding of Psyllium with Taurodeoxycholate | taurodeoxycholate + Psyllium => Psyllium-Taurodeoxycholic Acid Complex | extracellular | - | - | - Closed in the default model.